A KEGG organism pathway
Organism: Rhizobium sp. Y9 (Prokaryotes > Bacteria > Alphaproteobacteria > Rhizobium)
Projected from a reference pathway through KEGG orthologs, so not all of it need apply to this organism.
Only part of this genome's gene assignments is listed here.

## Reaction sequence 1
1) Pyruvate + Thiamin diphosphate => 2-(alpha-Hydroxyethyl)thiamine diphosphate. Pyruvate + Thiamin diphosphate <=> 2-(alpha-Hydroxyethyl)thiamine diphosphate + CO2 (R00014, EC 1.2.4.1). Catalysed by pyruvate dehydrogenase E1 component subunit alpha: BLX90_05145; pyruvate dehydrogenase E1 component subunit beta: BLX90_05150.
2) 2-(alpha-Hydroxyethyl)thiamine diphosphate + Enzyme N6-(lipoyl)lysine <=> [Dihydrolipoyllysine-residue acetyltransferase] S-acetyldihydrolipoyllysine + Thiamin diphosphate (R03270, EC 1.2.4.1). Catalysed by pyruvate dehydrogenase E1 component subunit alpha: BLX90_05145; pyruvate dehydrogenase E1 component subunit beta: BLX90_05150.
3) [Dihydrolipoyllysine-residue acetyltransferase] S-acetyldihydrolipoyllysine <=> Acetyl-CoA + Enzyme N6-(dihydrolipoyl)lysine. Acetyl-CoA + Enzyme N6-(dihydrolipoyl)lysine <=> CoA + [Dihydrolipoyllysine-residue acetyltransferase] S-acetyldihydrolipoyllysine (R02569, EC 2.3.1.12). Catalysed by pyruvate dehydrogenase E2 component (dihydrolipoyllysine-residue acetyltransferase): BLX90_05155.
* Alternative to steps 1-3: Pyruvate => Acetyl-CoA. Pyruvate + CoA + NAD+ <=> Acetyl-CoA + CO2 + NADH + H+ (R00209, EC 1.2.1.104). Catalysed by pyruvate dehydrogenase E1 component subunit alpha: BLX90_05145; pyruvate dehydrogenase E1 component subunit beta: BLX90_05150; dihydrolipoyl dehydrogenase: BLX90_05165, BLX90_10640; pyruvate dehydrogenase E2 component (dihydrolipoyllysine-residue acetyltransferase): BLX90_05155.
4) Enzyme N6-(dihydrolipoyl)lysine <=> Enzyme N6-(lipoyl)lysine. Enzyme N6-(dihydrolipoyl)lysine + NAD+ <=> Enzyme N6-(lipoyl)lysine + NADH + H+ (R07618, EC 1.8.1.4). Catalysed by dihydrolipoyl dehydrogenase: BLX90_05165, BLX90_10640.

## Reaction sequence 2
1) (S)-Malate <=> Pyruvate + CO2. (S)-Malate + NADP+ <=> Pyruvate + CO2 + NADPH + H+ (R00216, EC 1.1.1.40). Catalysed by malate dehydrogenase (oxaloacetate-decarboxylating)(NADP+): BLX90_06105, BLX90_20410.
2) Pyruvate <=> Phosphoenolpyruvate. ATP + Pyruvate + Orthophosphate <=> AMP + Phosphoenolpyruvate + Diphosphate (R00206, EC 2.7.9.1). Catalysed by pyruvate, orthophosphate dikinase: BLX90_02300.

## Further reactions
* Oxaloacetate <=> (S)-Malate. (S)-Malate + NAD+ <=> Oxaloacetate + NADH + H+ (R00342, EC 1.1.1.37). Catalysed by malate dehydrogenase: BLX90_10675.
* Phosphoenolpyruvate => Pyruvate. ATP + Pyruvate <=> ADP + Phosphoenolpyruvate (R00200, EC 2.7.1.40). Catalysed by pyruvate kinase: BLX90_16745.
* Acetate <=> Acetyl adenylate. ATP + Acetate <=> Diphosphate + Acetyl adenylate (R00316, EC 6.2.1.1). Catalysed by acetyl-CoA synthetase: BLX90_11190.
* Acetyl adenylate <=> Acetyl-CoA. Acetyl adenylate + CoA <=> AMP + Acetyl-CoA (R00236, EC 6.2.1.1). Catalysed by acetyl-CoA synthetase: BLX90_11190.
* Acetyl-CoA => Acetoacetyl-CoA. 2 Acetyl-CoA <=> CoA + Acetoacetyl-CoA (R00238, EC 2.3.1.9). Catalysed by acetyl-CoA C-acetyltransferase: BLX90_00755, BLX90_10145, BLX90_11305.
* Acetyl-CoA => (S)-Malate. (S)-Malate + CoA <=> Acetyl-CoA + H2O + Glyoxylate (R00472, EC 2.3.3.9). Catalysed by malate synthase: BLX90_11870.
* Pyruvate => Oxaloacetate. ATP + Pyruvate + HCO3- <=> ADP + Orthophosphate + Oxaloacetate (R00344, EC 6.4.1.1). Catalysed by pyruvate carboxylase: BLX90_11105.
* Pyruvate => Acetate. Pyruvate + Ubiquinone + H2O <=> Acetate + Ubiquinol + CO2 (R03145, EC 1.2.5.1). Catalysed by pyruvate dehydrogenase (quinone): BLX90_19860.
* Acetate <=> Acetyl-CoA. Succinyl-CoA + Acetate <=> Acetyl-CoA + Succinate (R10343, EC 2.8.3.18). Catalysed by succinyl-CoA:acetate CoA-transferase: BLX90_00355.
* Acetyl-CoA => Malonyl-CoA. ATP + Acetyl-CoA + HCO3- <=> ADP + Orthophosphate + Malonyl-CoA (R00742, EC 6.4.1.2). Catalysed by acetyl-CoA carboxylase, biotin carboxylase subunit: BLX90_04810, BLX90_19605; acetyl-CoA carboxylase carboxyl transferase subunit alpha: BLX90_16355; acetyl-CoA carboxylase carboxyl transferase subunit beta: BLX90_11735; acetyl-CoA carboxylase biotin carboxyl carrier protein: BLX90_04815; acetyl-CoA/propionyl-CoA/long-chain acyl-CoA carboxylase, biotin carboxylase, biotin carboxyl carrier protein: BLX90_18035.
* Acetyl-CoA => alpha-Isopropylmalate. alpha-Isopropylmalate + CoA <=> Acetyl-CoA + 3-Methyl-2-oxobutanoic acid + H2O (R01213, EC 2.3.3.13). Catalysed by 2-isopropylmalate synthase: BLX90_08855, BLX90_17195.
* (R)-Lactate => Pyruvate. (R)-Lactate + 2 Ferricytochrome c <=> Pyruvate + 2 Ferrocytochrome c + 2 H+ (R00197, EC 1.1.2.4). Catalysed by D-lactate dehydrogenase (cytochrome): BLX90_07895, BLX90_15055.
* (R)-Lactate <=> Pyruvate. (R)-Lactate + NAD+ <=> Pyruvate + NADH + H+ (R00704, EC 1.1.1.28). Catalysed by D-lactate dehydrogenase: BLX90_18250.
* Oxaloacetate <=> Phosphoenolpyruvate. ATP + Oxaloacetate <=> ADP + Phosphoenolpyruvate + CO2 (R00341, EC 4.1.1.49). Catalysed by phosphoenolpyruvate carboxykinase (ATP): BLX90_11805.
* Phosphoenolpyruvate => Pyruvate. Nucleoside triphosphate + Pyruvate <=> NDP + Phosphoenolpyruvate (R02320, EC 2.7.1.40). Catalysed by pyruvate kinase: BLX90_16745.
* (S)-Malate <=> Fumarate. (S)-Malate <=> Fumarate + H2O (R01082, EC 4.2.1.2). Catalysed by fumarate hydratase, class II: BLX90_05970.
* (S)-Malate <=> Oxaloacetate. (S)-Malate + FAD <=> Oxaloacetate + FADH2 (R01257, EC 1.1.5.4). Catalysed by malate dehydrogenase (quinone): BLX90_02345.
* (S)-Lactate => Pyruvate. (S)-Lactate + 2 Ferricytochrome c <=> Pyruvate + 2 Ferrocytochrome c + 2 H+ (R00196, EC 1.1.2.3). Catalysed by L-lactate dehydrogenase (cytochrome): lldD (BLX90_09125), BLX90_18245.
* Ethanol <=> Acetaldehyde. Ethanol + NADP+ <=> Acetaldehyde + NADPH + H+ (R00746, EC 1.1.1.2). Catalysed by alcohol dehydrogenase (NADP+): BLX90_05705, BLX90_07745.
* Acetaldehyde <=> Acetate. Acetaldehyde + NAD+ + H2O <=> Acetate + NADH + H+ (R00710, EC 1.2.1.3). Catalysed by aldehyde dehydrogenase (NAD+): BLX90_20100, BLX90_22385.
* Acetaldehyde <=> Acetate. Acetaldehyde + NADP+ + H2O <=> Acetate + NADPH + H+ (R00711, EC 1.2.1.-). Catalysed by aldehyde dehydrogenase: BLX90_08650.
* Ethanol <=> Acetaldehyde. Ethanol + NAD+ <=> Acetaldehyde + NADH + H+ (R00754, EC 1.1.1.1). Catalysed by alcohol dehydrogenase: BLX90_08310; S-(hydroxymethyl)glutathione dehydrogenase / alcohol dehydrogenase: BLX90_06205; alcohol dehydrogenase, propanol-preferring: BLX90_01400.
* (R)-S-Lactoylglutathione => (R)-Lactate. (R)-S-Lactoylglutathione + H2O <=> Glutathione + (R)-Lactate (R01736, EC 3.1.2.6). Catalysed by hydroxyacylglutathione hydrolase: BLX90_08550, BLX90_16280.
* (R)-Lactaldehyde <=> Methylglyoxal. (R)-Lactaldehyde + NAD+ <=> Methylglyoxal + NADH + H+ (R02527, EC 1.1.1.79). Catalysed by glyoxylate/hydroxypyruvate reductase: BLX90_18945, BLX90_20110.
* (R)-S-Lactoylglutathione <=> Methylglyoxal. (R)-S-Lactoylglutathione <=> Glutathione + Methylglyoxal (R02530, EC 4.4.1.5). Catalysed by lactoylglutathione lyase: BLX90_06830, BLX90_09740.

The pathway described above: Pyruvate metabolism - Rhizobium sp. Y9
KEGG pathway rhiy00620
Class: Metabolism > Carbohydrate metabolism

## Modules complete in this genome
* Pyruvate oxidation, pyruvate => acetyl-CoA (M00307)
* CAM (Crassulacean acid metabolism), light (M00169)
